EMBL GEMs Bhargavaea cecembensis B C2: Alanine and Aspartate Metabolism
Organism: Bhargavaea cecembensis B C2
6 reactions and 7 genes.
The model file names no subsystems; reactions are grouped by the subsystem or pathway that their identifiers have in BiGG, VMH, KEGG or MetaCyc, so a group may be only a fragment of its pathway.

reaction | equation | compartment | EC | gene rule | PMID
ALAR: Alanine racemase | L-Alanine <=> D-Alanine | cytosol | 5.1.1.1 | WP_040225218.1 or WP_040228615.1 | -
DAAD: D-Amino acid dehydrogenase | D-Alanine + Flavin adenine dinucleotide oxidized + H2O => Flavin adenine dinucleotide reduced + Ammonium + Pyruvate | cytosol | 1.4.99.1 | WP_040227001.1 | -
ASPTA6: E L-alanine-alpha-keto acid aminotransferase | L-Alanine + Oxaloacetate <=> L-Aspartate + Pyruvate | cytosol | 2.6.1.12 | WP_040224974.1 | -
ASPO1: L-aspartate oxidase | L-Aspartate + H2O + O2 => Hydrogen peroxide + Ammonium + Oxaloacetate | cytosol | 1.4.3.2 | WP_040227161.1 | -
ASPTA: Aspartate transaminase | 2-Oxoglutarate + L-Aspartate <=> L-Glutamate + Oxaloacetate | cytosol | 2.6.1.1 | WP_040228396.1 | -
ASNN: L-asparaginase | L-Asparagine + H2O => L-Aspartate + Ammonium | cytosol | 3.5.1.38 | WP_082194250.1 | -